. (ModelSEED/MicrobiomeNotebooks): Porphyrin and chlorophyll metabolism
Organism: an organism or community that the file does not name
31 reactions and 19 genes.
The model file names no subsystems; reactions are grouped by the subsystem or pathway that their identifiers have in BiGG, VMH, KEGG or MetaCyc, so a group may be only a fragment of its pathway.

1. S-Adenosyl-L-methionine:precorrin-4 C20-methyltransferase, EC 2.1.1.130
   S-Adenosyl-L-methionine + Precorrin 2 <-> S-Adenosyl-homocysteine + H+ + Precorrin 3A  (cytosol)
   Genes: NCJBIN_18395

2. cobalt-precorrin-4 methyltransferase, EC 2.1.1.133
   S-Adenosyl-L-methionine + Cobalt-precorrin 4 <-> S-Adenosyl-homocysteine + H+ + Cobalt-precorrin 5  (cytosol)
   Genes: NCJBIN_18420

3. S-adenosyl-L-methionine:precorrin-4 C11 methyltransferase, EC 2.1.1.133
   S-Adenosyl-L-methionine + Precorrin 4 <-> S-Adenosyl-homocysteine + H+ + Precorrin 5  (cytosol)
   Genes: NCJBIN_18420

4. S-adenosyl-L-methionine:cobalt-precorrin-5B (C1)-methyltransferase, EC 2.1.1.195
   S-Adenosyl-L-methionine + Cobalt-precorrin 5B <-> S-Adenosyl-homocysteine + H+ + Cobalt-precorrin 6  (cytosol)
   Genes: NCJBIN_18415

5. S-Adenosyl-L-methionine:precorrin-3B C17-methyltransferase, EC 2.1.1.131
   S-Adenosyl-L-methionine + Precorrin 3B <-> S-Adenosyl-homocysteine + 2 H+ + Precorrin 4  (cytosol)
   Genes: NCJBIN_18430

6. precorrin-3B C17-methyltransferase, EC 2.1.1.131
   S-Adenosyl-L-methionine + Cobalt-precorrin 3 <-> S-Adenosyl-homocysteine + Cobalt-precorrin 4  (cytosol)
   Genes: NCJBIN_18430

7. rxn07588, EC 2.1.1.-, 2.1.1.132
   S-Adenosyl-L-methionine + Cobalt-precorrin 6B <-> S-Adenosyl-homocysteine + H+ + Cobalt-precorrin 7  (cytosol)
   Genes: NCJBIN_18425

8. S-adenosyl-L-methionine:cobalt-factor-II C20-methyltransferase, EC 2.1.1.151
   S-Adenosyl-L-methionine + Cobalt-precorrin 2 <-> S-Adenosyl-homocysteine + H+ + Cobalt-factor III  (cytosol)
   Genes: NCJBIN_18395

9. S-adenosyl-L-methionine:precorrin-7 C15-methyltransferase (C-12-decarboxylating), EC 2.1.1.196
   S-Adenosyl-L-methionine + Cobalt-precorrin 7 -> CO2 + S-Adenosyl-homocysteine + Cobalt-precorrin 8  (cytosol)
   Genes: NCJBIN_18425

10. precorrin-8X methylmutase, EC 5.4.1.2, 5.4.99.60
   2 H+ + Cobalt-precorrin 8 <-> Cobyrinate  (cytosol)
   Genes: NCJBIN_18430

11. cobyrinate:L-glutamine amido-ligase (ADP-forming), EC 6.3.5.11
   2 H2O + 2 ATP + 2 L-Glutamine + Cobyrinate -> 2 ADP + 2 Phosphate + 2 L-Glutamate + 2 H+ + Cob(II)yrinate diamide  (cytosol)
   Genes: NCJBIN_18560

12. hydrogenobyrinic-acid-a,c-diamide:cobalt cobalt-ligase (ADP-forming), EC 6.6.1.2
   H2O + ATP + Co2+ + Hydrogenobyrinate diamide <-> ADP + Phosphate + 5 H+ + Cob(II)yrinate diamide  (cytosol)
   Genes: NCJBIN_12545

13. S-adenosyl-L-methionine:cobalt-precorrin-7 C5-methyltransferase, EC 2.1.1.289
   S-Adenosyl-L-methionine + Cobalt-precorrin 7 -> S-Adenosyl-homocysteine + H+ + Cobalt-precorrin 8  (cytosol)
   Genes: NCJBIN_18425

14. precorrin-6A reductase, EC 1.3.1.54
   NADPH + H+ + Cobalt-precorrin 6 <-> NADP + Cobalt-precorrin 6B  (cytosol)
   Genes: NCJBIN_18415

15. cobalt-precorrin 5A acylhydrolase, EC 3.7.1.12
   H2O + Cobalt-precorrin 5 <-> Acetaldehyde + Cobalt-precorrin 5B  (cytosol)
   Genes: NCJBIN_18420

16. Hydroxymethylbilane hydro-lyase(cyclizing), EC 4.2.1.75
   Hydroxymethylbilane <-> H2O + UroporphyrinogenIII  (cytosol)
   Genes: NCJBIN_07110

17. ATP:cob(I)yrinic acid-a,c-diamide Cobeta-adenosyltransferase, EC 2.5.1.17
   ATP + H+ + Cob(I)yrinate diamide -> Triphosphate + Adenosyl cobyrinate diamide  (cytosol)
   Genes: NCJBIN_08735 or NCJBIN_18565

18. ATP:cob(I)alamin Co-beta-adenosyltransferase, EC 2.5.1.17
   ATP + Cbl <-> Calomide + Triphosphate  (cytosol)
   Genes: NCJBIN_08735 or NCJBIN_18565

19. Adenosylcobalamin 5'-phosphate synthase, EC 2.7.8.26
   alpha-Ribazole + Adenosylcobinamide-GDP <-> H+ + GMP + Calomide  (cytosol)
   Genes: NCJBIN_18600

20. adenosylcobyric acid synthase (glutamine-hydrolysing), EC 6.3.5.10
   4 H2O + 4 ATP + 4 L-Glutamine + Adenosyl cobyrinate diamide -> 4 ADP + 4 Phosphate + 4 L-Glutamate + 4 H+ + Adenosylcobyric acid  (cytosol)
   Genes: NCJBIN_18570

21. adenosylcobyric acid:(R)-1-aminopropan-2-yl phosphate ligase, EC 6.3.1.10
   ATP + (R)-1-Aminopropan-2-yl phosphate + Adenosylcobyric acid -> ADP + Phosphate + H+ + Adenosyl cobinamide phosphate  (cytosol)
   Genes: NCJBIN_18580

22. Adenosyl cobinamide phosphate guanyltransferase, EC 2.7.7.62
   GTP + Adenosyl cobinamide phosphate -> PPi + H+ + Adenosylcobinamide-GDP  (cytosol)
   Genes: NCJBIN_18610

23. adenosylcobyric acid:(R)-1-aminopropan-2-ol ligase (ADP-forming), EC 6.3.1.10
   ATP + 1-Aminopropan-2-ol + Adenosylcobyric acid -> ADP + Phosphate + H+ + Adenosyl cobinamide  (cytosol)
   Genes: NCJBIN_18580

24. Adenosyl cobinamide kinase, EC 2.7.1.156
   ATP + Adenosyl cobinamide -> ADP + H+ + Adenosyl cobinamide phosphate  (cytosol)
   Genes: NCJBIN_18610

25. rxn04413, EC 2.7.1.156
   GTP + Adenosyl cobinamide -> GDP + H+ + Adenosyl cobinamide phosphate  (cytosol)
   Genes: NCJBIN_18610

26. L-threonine-O-3-phosphate carboxy-lyase, EC 4.1.1.81
   H+ + L-Threonine phosphate -> CO2 + (R)-1-Aminopropan-2-yl phosphate  (cytosol)
   Genes: NCJBIN_18575

27. sirohydrochlorin cobalt-lyase, EC 4.99.1.3
   Co2+ + Sirohydrochlorin <-> 2 H+ + Cobalt-precorrin 2  (cytosol)
   Genes: NCJBIN_18540

28. ATP:cobinamide Cobeta-adenosyltransferase, EC 2.5.1.17
   ATP + H+ + Cobinamide -> Triphosphate + Adenosyl cobinamide  (cytosol)
   Genes: NCJBIN_08735 or NCJBIN_18565

29. Nicotinate-nucleotide:dimethylbenzimidazole phospho-D-ribosyltransferase, EC 2.4.2.21
   Nicotinate ribonucleotide + Dimethylbenzimidazole <-> H+ + Niacin + alpha-Ribazole 5'-phosphate  (cytosol)
   Genes: NCJBIN_18605

30. alpha-ribazole 5-phosphate phosphatase, EC 3.1.3.73
   H2O + alpha-Ribazole 5'-phosphate -> Phosphate + alpha-Ribazole  (cytosol)
   Genes: NCJBIN_18595

31. Bilirubin beta-diglucuronide glucuronosohydrolase, EC 1.-.-.-, 3.2.1.31
   2 H2O + Bilirubin-bisglucuronoside + 3 AH2 <-> 2 Glucuronate + D-Urobilinogen + 3 A  (cytosol)
   Genes: NCJBIN_01080